Transport in Saccharomyces cerevisiae S288C (part 6 of 39)
Subsystem of ecYeast9_PRESTO (HanhanXioyoge/ECOMAP), a genome-scale metabolic model of Saccharomyces cerevisiae S288C. It holds 5260 reactions and 573 genes.
The model file names no subsystems; reactions are grouped by the subsystem or pathway that their identifiers have in BiGG, VMH, KEGG or MetaCyc, so a group may be only a fragment of its pathway.

reaction | equation | compartment | EC | gene rule | PMID
r_2966_REV: PC (1-18:0, 2-16:1) diacylglycerol (1-18:0, 2-16:1) acyltransferase, ER membrane (reversible) | triglyceride (1-18:0, 2-16:1, 3-16:1) [endoplasmic reticulum membrane] + 1-acylglycerophosphocholine (18:0) [endoplasmic reticulum membrane] + 6048.08 prot_P40345 [cytoplasm] => diglyceride (1-18:0, 2-16:1) [endoplasmic reticulum membrane] + phosphatidylcholine (1-18:0, 2-16:1) [endoplasmic reticulum membrane] | several | 2.3.1.158 | LRO1 | -
r_2901: PE (1-16:1, 2-16:1) diacylglycerol (1-18:0, 2-16:1) acyltransferase, ER membrane | diglyceride (1-18:0, 2-16:1) [endoplasmic reticulum membrane] + phosphatidylethanolamine (1-16:1, 2-16:1) [endoplasmic reticulum membrane] + 6048.08 prot_P40345 [cytoplasm] => triglyceride (1-18:0, 2-16:1, 3-16:1) [endoplasmic reticulum membrane] + 1-acylglycerophosphoethanolamine (16:1) [endoplasmic reticulum membrane] | several | 2.3.1.158 | LRO1 | -
r_2967_REV: PC (1-18:1, 2-16:1) diacylglycerol (1-18:0, 2-16:1) acyltransferase, ER membrane (reversible) | triglyceride (1-18:0, 2-16:1, 3-16:1) [endoplasmic reticulum membrane] + 1-acylglycerophosphocholine (18:1) [endoplasmic reticulum membrane] + 6048.08 prot_P40345 [cytoplasm] => diglyceride (1-18:0, 2-16:1) [endoplasmic reticulum membrane] + phosphatidylcholine (1-18:1, 2-16:1) [endoplasmic reticulum membrane] | several | 2.3.1.158 | LRO1 | -
r_2902: PE (1-18:0, 2-16:1) diacylglycerol (1-18:0, 2-16:1) acyltransferase, ER membrane | diglyceride (1-18:0, 2-16:1) [endoplasmic reticulum membrane] + phosphatidylethanolamine (1-18:0, 2-16:1) [endoplasmic reticulum membrane] + 6048.08 prot_P40345 [cytoplasm] => triglyceride (1-18:0, 2-16:1, 3-16:1) [endoplasmic reticulum membrane] + 1-acylglycerophosphoethanolamine (18:0) [endoplasmic reticulum membrane] | several | 2.3.1.158 | LRO1 | -
r_3694: TAG (1-18:0, 2-16:1, 3-16:1) transport, ER membrane-lipid particle | triglyceride (1-18:0, 2-16:1, 3-16:1) [endoplasmic reticulum membrane] => triglyceride (1-18:0, 2-16:1, 3-16:1) [lipid particle] | several | - | - | -
r_3273_EXP_2: TAG lipase (1-18:0, 2-16:1, 3-16:1), lipid particle | triglyceride (1-18:0, 2-16:1, 3-16:1) [lipid particle] + H2O [lipid particle] + 2.31972 prot_P36165 [cytoplasm] => H+ [lipid particle] + palmitoleate [lipid particle] + diglyceride (1-18:0, 2-16:1) [lipid particle] | several | 3.1.1.-, 3.1.1.3 | TGL4 | -
r_3273_EXP_3: TAG lipase (1-18:0, 2-16:1, 3-16:1), lipid particle | triglyceride (1-18:0, 2-16:1, 3-16:1) [lipid particle] + H2O [lipid particle] + 1.66244 prot_P40308 [cytoplasm] => H+ [lipid particle] + palmitoleate [lipid particle] + diglyceride (1-18:0, 2-16:1) [lipid particle] | several | 3.1.1.-, 3.1.1.3 | TGL3 | -
r_3273_EXP_4: TAG lipase (1-18:0, 2-16:1, 3-16:1), lipid particle | triglyceride (1-18:0, 2-16:1, 3-16:1) [lipid particle] + H2O [lipid particle] + 1.91319 prot_Q12043 [cytoplasm] => H+ [lipid particle] + palmitoleate [lipid particle] + diglyceride (1-18:0, 2-16:1) [lipid particle] | several | 3.1.1.-, 3.1.1.3 | TGL5 | -
r_3694_REV: TAG (1-18:0, 2-16:1, 3-16:1) transport, ER membrane-lipid particle (reversible) | triglyceride (1-18:0, 2-16:1, 3-16:1) [lipid particle] => triglyceride (1-18:0, 2-16:1, 3-16:1) [endoplasmic reticulum membrane] | several | - | - | -
r_4018: triglyceride (1-18:0, 2-16:1, 3-16:1) [endoplasmic reticulum membrane] SLIME rxn | triglyceride (1-18:0, 2-16:1, 3-16:1) [endoplasmic reticulum membrane] => 0.831358 triglyceride backbone [endoplasmic reticulum membrane] + 0.508826 C16:1 chain [cytoplasm] + 0.284483 C18:0 chain [cytoplasm] | several | - | - | -
r_2918_REV: PE (1-18:0, 2-16:1) diacylglycerol (1-16:0, 2-18:1) acyltransferase, ER membrane (reversible) | triglyceride (1-16:0, 2-18:1, 3-16:1) [endoplasmic reticulum membrane] + 1-acylglycerophosphoethanolamine (18:0) [endoplasmic reticulum membrane] + 6048.08 prot_P40345 [cytoplasm] => diglyceride (1-16:0, 2-18:1) [endoplasmic reticulum membrane] + phosphatidylethanolamine (1-18:0, 2-16:1) [endoplasmic reticulum membrane] | several | 2.3.1.158 | LRO1 | -
r_2369_EXP_1: diacylglycerol acyltransferase (1-16:0, 2-18:1, 3-16:0), ER membrane | palmitoyl-CoA [endoplasmic reticulum membrane] + diglyceride (1-16:0, 2-18:1) [endoplasmic reticulum membrane] + 21.6223 prot_P25628 [cytoplasm] => CoA [endoplasmic reticulum membrane] + triglyceride (1-16:0, 2-18:1, 3-16:0) [endoplasmic reticulum membrane] | several | 2.3.1.20, 2.3.1.22, 2.3.1.26 | ARE1 | -
r_3701: TAG (1-16:0, 2-18:1, 3-16:0) transport, ER membrane-lipid particle | triglyceride (1-16:0, 2-18:1, 3-16:0) [endoplasmic reticulum membrane] => triglyceride (1-16:0, 2-18:1, 3-16:0) [lipid particle] | several | - | - | -
r_3280_EXP_1: TAG lipase (1-16:0, 2-18:1, 3-16:0), lipid particle | triglyceride (1-16:0, 2-18:1, 3-16:0) [lipid particle] + H2O [lipid particle] + 0.977575 prot_P38139 [cytoplasm] => H+ [lipid particle] + palmitate [lipid particle] + diglyceride (1-16:0, 2-18:1) [lipid particle] | several | 3.1.1.-, 3.1.1.3 | LDH1 | -
r_2401: diacylglycerol acyltransferase (1-16:0, 2-18:1, 3-16:0), lipid particle | palmitoyl-CoA [lipid particle] + diglyceride (1-16:0, 2-18:1) [lipid particle] + 14.4055 prot_Q08650 [cytoplasm] => CoA [lipid particle] + triglyceride (1-16:0, 2-18:1, 3-16:0) [lipid particle] | several | 2.3.1.20, 2.3.1.22 | DGA1 | -
r_3280_EXP_2: TAG lipase (1-16:0, 2-18:1, 3-16:0), lipid particle | triglyceride (1-16:0, 2-18:1, 3-16:0) [lipid particle] + H2O [lipid particle] + 2.31972 prot_P36165 [cytoplasm] => H+ [lipid particle] + palmitate [lipid particle] + diglyceride (1-16:0, 2-18:1) [lipid particle] | several | 3.1.1.-, 3.1.1.3 | TGL4 | -
r_2409: diacylglycerol acyltransferase (1-16:0, 2-18:1, 3-16:1), lipid particle | palmitoleoyl-CoA(4-) [lipid particle] + diglyceride (1-16:0, 2-18:1) [lipid particle] + 14.4055 prot_Q08650 [cytoplasm] => CoA [lipid particle] + triglyceride (1-16:0, 2-18:1, 3-16:1) [lipid particle] | several | 2.3.1.20, 2.3.1.22 | DGA1 | -
r_3281_EXP_1: TAG lipase (1-16:0, 2-18:1, 3-16:1), lipid particle | triglyceride (1-16:0, 2-18:1, 3-16:1) [lipid particle] + H2O [lipid particle] + 0.977575 prot_P38139 [cytoplasm] => H+ [lipid particle] + palmitoleate [lipid particle] + diglyceride (1-16:0, 2-18:1) [lipid particle] | several | 3.1.1.-, 3.1.1.3 | LDH1 | -
r_2417: diacylglycerol acyltransferase (1-16:0, 2-18:1, 3-18:0), lipid particle | stearoyl-CoA [lipid particle] + diglyceride (1-16:0, 2-18:1) [lipid particle] + 14.4055 prot_Q08650 [cytoplasm] => CoA [lipid particle] + triglyceride (1-16:0, 2-18:1, 3-18:0) [lipid particle] | several | 2.3.1.20, 2.3.1.22 | DGA1 | -
r_3282_EXP_1: TAG lipase (1-16:0, 2-18:1, 3-18:0), lipid particle | triglyceride (1-16:0, 2-18:1, 3-18:0) [lipid particle] + H2O [lipid particle] + 0.977575 prot_P38139 [cytoplasm] => H+ [lipid particle] + stearate [lipid particle] + diglyceride (1-16:0, 2-18:1) [lipid particle] | several | 3.1.1.-, 3.1.1.3 | LDH1 | -
r_2425: diacylglycerol acyltransferase (1-16:0, 2-18:1, 3-18:1), lipid particle | oleoyl-CoA [lipid particle] + diglyceride (1-16:0, 2-18:1) [lipid particle] + 14.4055 prot_Q08650 [cytoplasm] => CoA [lipid particle] + triglyceride (1-16:0, 2-18:1, 3-18:1) [lipid particle] | several | 2.3.1.20, 2.3.1.22 | DGA1 | -
r_3283_EXP_1: TAG lipase (1-16:0, 2-18:1, 3-18:1), lipid particle | triglyceride (1-16:0, 2-18:1, 3-18:1) [lipid particle] + H2O [lipid particle] + 0.977575 prot_P38139 [cytoplasm] => H+ [lipid particle] + oleate [lipid particle] + diglyceride (1-16:0, 2-18:1) [lipid particle] | several | 3.1.1.-, 3.1.1.3 | LDH1 | -
r_3300: DAG lipase (1-16:0, 2-18:1), lipid particle | diglyceride (1-16:0, 2-18:1) [lipid particle] + H2O [lipid particle] + 1.66244 prot_P40308 [cytoplasm] => H+ [lipid particle] + oleate [lipid particle] + 1-monoglyceride (16:0) [lipid particle] | several | 3.1.1.3 | TGL3 | -
r_3592_REV: diglyceride (1-16:0, 2-18:1) transport, cytoplasm-lipid particle (reversible) | diglyceride (1-16:0, 2-18:1) [lipid particle] => diglyceride (1-16:0, 2-18:1) [cytoplasm] | several | - | - | -
r_3558: diglyceride (1-16:0, 2-18:1) transport, cytoplasm-ER membrane | diglyceride (1-16:0, 2-18:1) [cytoplasm] => diglyceride (1-16:0, 2-18:1) [endoplasmic reticulum membrane] | several | - | - | -
r_2369_EXP_2: diacylglycerol acyltransferase (1-16:0, 2-18:1, 3-16:0), ER membrane | palmitoyl-CoA [endoplasmic reticulum membrane] + diglyceride (1-16:0, 2-18:1) [endoplasmic reticulum membrane] + 22.3499 prot_P53629 [cytoplasm] => CoA [endoplasmic reticulum membrane] + triglyceride (1-16:0, 2-18:1, 3-16:0) [endoplasmic reticulum membrane] | several | 2.3.1.20, 2.3.1.22, 2.3.1.26 | ARE2 | -
r_4007: triglyceride (1-16:0, 2-18:1, 3-16:0) [endoplasmic reticulum membrane] SLIME rxn | triglyceride (1-16:0, 2-18:1, 3-16:0) [endoplasmic reticulum membrane] => 0.833373 triglyceride backbone [endoplasmic reticulum membrane] + 0.512858 C16:0 chain [cytoplasm] + 0.282467 C18:1 chain [cytoplasm] | several | - | - | -
r_2369_EXP_3: diacylglycerol acyltransferase (1-16:0, 2-18:1, 3-16:0), ER membrane | palmitoyl-CoA [endoplasmic reticulum membrane] + diglyceride (1-16:0, 2-18:1) [endoplasmic reticulum membrane] + 14.4055 prot_Q08650 [cytoplasm] => CoA [endoplasmic reticulum membrane] + triglyceride (1-16:0, 2-18:1, 3-16:0) [endoplasmic reticulum membrane] | several | 2.3.1.20, 2.3.1.22, 2.3.1.26 | DGA1 | -
r_2377_EXP_1: diacylglycerol acyltransferase (1-16:0, 2-18:1, 3-16:1), ER membrane | palmitoleoyl-CoA(4-) [endoplasmic reticulum membrane] + diglyceride (1-16:0, 2-18:1) [endoplasmic reticulum membrane] + 21.6223 prot_P25628 [cytoplasm] => CoA [endoplasmic reticulum membrane] + triglyceride (1-16:0, 2-18:1, 3-16:1) [endoplasmic reticulum membrane] | several | 2.3.1.20, 2.3.1.22, 2.3.1.26 | ARE1 | -
r_2916_REV: PE (1-16:0, 2-16:1) diacylglycerol (1-16:0, 2-18:1) acyltransferase, ER membrane (reversible) | triglyceride (1-16:0, 2-18:1, 3-16:1) [endoplasmic reticulum membrane] + 1-acylglycerophosphoethanolamine (16:0) [endoplasmic reticulum membrane] + 6048.08 prot_P40345 [cytoplasm] => diglyceride (1-16:0, 2-18:1) [endoplasmic reticulum membrane] + phosphatidylethanolamine (1-16:0, 2-16:1) [endoplasmic reticulum membrane] | several | 2.3.1.158 | LRO1 | -
r_2377_EXP_2: diacylglycerol acyltransferase (1-16:0, 2-18:1, 3-16:1), ER membrane | palmitoleoyl-CoA(4-) [endoplasmic reticulum membrane] + diglyceride (1-16:0, 2-18:1) [endoplasmic reticulum membrane] + 22.3499 prot_P53629 [cytoplasm] => CoA [endoplasmic reticulum membrane] + triglyceride (1-16:0, 2-18:1, 3-16:1) [endoplasmic reticulum membrane] | several | 2.3.1.20, 2.3.1.22, 2.3.1.26 | ARE2 | -
r_2917_REV: PE (1-16:1, 2-16:1) diacylglycerol (1-16:0, 2-18:1) acyltransferase, ER membrane (reversible) | triglyceride (1-16:0, 2-18:1, 3-16:1) [endoplasmic reticulum membrane] + 1-acylglycerophosphoethanolamine (16:1) [endoplasmic reticulum membrane] + 6048.08 prot_P40345 [cytoplasm] => diglyceride (1-16:0, 2-18:1) [endoplasmic reticulum membrane] + phosphatidylethanolamine (1-16:1, 2-16:1) [endoplasmic reticulum membrane] | several | 2.3.1.158 | LRO1 | -
r_2377_EXP_3: diacylglycerol acyltransferase (1-16:0, 2-18:1, 3-16:1), ER membrane | palmitoleoyl-CoA(4-) [endoplasmic reticulum membrane] + diglyceride (1-16:0, 2-18:1) [endoplasmic reticulum membrane] + 14.4055 prot_Q08650 [cytoplasm] => CoA [endoplasmic reticulum membrane] + triglyceride (1-16:0, 2-18:1, 3-16:1) [endoplasmic reticulum membrane] | several | 2.3.1.20, 2.3.1.22, 2.3.1.26 | DGA1 | -
r_2919_REV: PE (1-18:1, 2-16:1) diacylglycerol (1-16:0, 2-18:1) acyltransferase, ER membrane (reversible) | triglyceride (1-16:0, 2-18:1, 3-16:1) [endoplasmic reticulum membrane] + 1-acylglycerophosphoethanolamine (18:1) [endoplasmic reticulum membrane] + 6048.08 prot_P40345 [cytoplasm] => diglyceride (1-16:0, 2-18:1) [endoplasmic reticulum membrane] + phosphatidylethanolamine (1-18:1, 2-16:1) [endoplasmic reticulum membrane] | several | 2.3.1.158 | LRO1 | -
r_2385_EXP_1: diacylglycerol acyltransferase (1-16:0, 2-18:1, 3-18:0), ER membrane | stearoyl-CoA [endoplasmic reticulum membrane] + diglyceride (1-16:0, 2-18:1) [endoplasmic reticulum membrane] + 21.6223 prot_P25628 [cytoplasm] => CoA [endoplasmic reticulum membrane] + triglyceride (1-16:0, 2-18:1, 3-18:0) [endoplasmic reticulum membrane] | several | 2.3.1.20, 2.3.1.22, 2.3.1.26 | ARE1 | -
r_3703: TAG (1-16:0, 2-18:1, 3-18:0) transport, ER membrane-lipid particle | triglyceride (1-16:0, 2-18:1, 3-18:0) [endoplasmic reticulum membrane] => triglyceride (1-16:0, 2-18:1, 3-18:0) [lipid particle] | several | - | - | -
r_3282_EXP_2: TAG lipase (1-16:0, 2-18:1, 3-18:0), lipid particle | triglyceride (1-16:0, 2-18:1, 3-18:0) [lipid particle] + H2O [lipid particle] + 2.31972 prot_P36165 [cytoplasm] => H+ [lipid particle] + stearate [lipid particle] + diglyceride (1-16:0, 2-18:1) [lipid particle] | several | 3.1.1.-, 3.1.1.3 | TGL4 | -
r_3282_EXP_3: TAG lipase (1-16:0, 2-18:1, 3-18:0), lipid particle | triglyceride (1-16:0, 2-18:1, 3-18:0) [lipid particle] + H2O [lipid particle] + 1.66244 prot_P40308 [cytoplasm] => H+ [lipid particle] + stearate [lipid particle] + diglyceride (1-16:0, 2-18:1) [lipid particle] | several | 3.1.1.-, 3.1.1.3 | TGL3 | -
r_3282_EXP_4: TAG lipase (1-16:0, 2-18:1, 3-18:0), lipid particle | triglyceride (1-16:0, 2-18:1, 3-18:0) [lipid particle] + H2O [lipid particle] + 1.91319 prot_Q12043 [cytoplasm] => H+ [lipid particle] + stearate [lipid particle] + diglyceride (1-16:0, 2-18:1) [lipid particle] | several | 3.1.1.-, 3.1.1.3 | TGL5 | -
r_3703_REV: TAG (1-16:0, 2-18:1, 3-18:0) transport, ER membrane-lipid particle (reversible) | triglyceride (1-16:0, 2-18:1, 3-18:0) [lipid particle] => triglyceride (1-16:0, 2-18:1, 3-18:0) [endoplasmic reticulum membrane] | several | - | - | -
r_4023: triglyceride (1-16:0, 2-18:1, 3-18:0) [endoplasmic reticulum membrane] SLIME rxn | triglyceride (1-16:0, 2-18:1, 3-18:0) [endoplasmic reticulum membrane] => 0.861427 triglyceride backbone [endoplasmic reticulum membrane] + 0.256429 C16:0 chain [cytoplasm] + 0.284483 C18:0 chain [cytoplasm] + 0.282467 C18:1 chain [cytoplasm] | several | - | - | -
r_2385_EXP_2: diacylglycerol acyltransferase (1-16:0, 2-18:1, 3-18:0), ER membrane | stearoyl-CoA [endoplasmic reticulum membrane] + diglyceride (1-16:0, 2-18:1) [endoplasmic reticulum membrane] + 22.3499 prot_P53629 [cytoplasm] => CoA [endoplasmic reticulum membrane] + triglyceride (1-16:0, 2-18:1, 3-18:0) [endoplasmic reticulum membrane] | several | 2.3.1.20, 2.3.1.22, 2.3.1.26 | ARE2 | -
r_2385_EXP_3: diacylglycerol acyltransferase (1-16:0, 2-18:1, 3-18:0), ER membrane | stearoyl-CoA [endoplasmic reticulum membrane] + diglyceride (1-16:0, 2-18:1) [endoplasmic reticulum membrane] + 14.4055 prot_Q08650 [cytoplasm] => CoA [endoplasmic reticulum membrane] + triglyceride (1-16:0, 2-18:1, 3-18:0) [endoplasmic reticulum membrane] | several | 2.3.1.20, 2.3.1.22, 2.3.1.26 | DGA1 | -
r_2393_EXP_1: diacylglycerol acyltransferase (1-16:0, 2-18:1, 3-18:1), ER membrane | oleoyl-CoA [endoplasmic reticulum membrane] + diglyceride (1-16:0, 2-18:1) [endoplasmic reticulum membrane] + 21.6223 prot_P25628 [cytoplasm] => CoA [endoplasmic reticulum membrane] + triglyceride (1-16:0, 2-18:1, 3-18:1) [endoplasmic reticulum membrane] | several | 2.3.1.20, 2.3.1.22, 2.3.1.26 | ARE1 | -
r_2920_REV: PE (1-16:0, 2-18:1) diacylglycerol (1-16:0, 2-18:1) acyltransferase, ER membrane (reversible) | triglyceride (1-16:0, 2-18:1, 3-18:1) [endoplasmic reticulum membrane] + 1-acylglycerophosphoethanolamine (16:0) [endoplasmic reticulum membrane] + 6048.08 prot_P40345 [cytoplasm] => diglyceride (1-16:0, 2-18:1) [endoplasmic reticulum membrane] + phosphatidylethanolamine (1-16:0, 2-18:1) [endoplasmic reticulum membrane] | several | 2.3.1.158 | LRO1 | -
r_2393_EXP_2: diacylglycerol acyltransferase (1-16:0, 2-18:1, 3-18:1), ER membrane | oleoyl-CoA [endoplasmic reticulum membrane] + diglyceride (1-16:0, 2-18:1) [endoplasmic reticulum membrane] + 22.3499 prot_P53629 [cytoplasm] => CoA [endoplasmic reticulum membrane] + triglyceride (1-16:0, 2-18:1, 3-18:1) [endoplasmic reticulum membrane] | several | 2.3.1.20, 2.3.1.22, 2.3.1.26 | ARE2 | -
r_2921_REV: PE (1-16:1, 2-18:1) diacylglycerol (1-16:0, 2-18:1) acyltransferase, ER membrane (reversible) | triglyceride (1-16:0, 2-18:1, 3-18:1) [endoplasmic reticulum membrane] + 1-acylglycerophosphoethanolamine (16:1) [endoplasmic reticulum membrane] + 6048.08 prot_P40345 [cytoplasm] => diglyceride (1-16:0, 2-18:1) [endoplasmic reticulum membrane] + phosphatidylethanolamine (1-16:1, 2-18:1) [endoplasmic reticulum membrane] | several | 2.3.1.158 | LRO1 | -
r_2393_EXP_3: diacylglycerol acyltransferase (1-16:0, 2-18:1, 3-18:1), ER membrane | oleoyl-CoA [endoplasmic reticulum membrane] + diglyceride (1-16:0, 2-18:1) [endoplasmic reticulum membrane] + 14.4055 prot_Q08650 [cytoplasm] => CoA [endoplasmic reticulum membrane] + triglyceride (1-16:0, 2-18:1, 3-18:1) [endoplasmic reticulum membrane] | several | 2.3.1.20, 2.3.1.22, 2.3.1.26 | DGA1 | -
r_2922_REV: PE (1-18:0, 2-18:1) diacylglycerol (1-16:0, 2-18:1) acyltransferase, ER membrane (reversible) | triglyceride (1-16:0, 2-18:1, 3-18:1) [endoplasmic reticulum membrane] + 1-acylglycerophosphoethanolamine (18:0) [endoplasmic reticulum membrane] + 6048.08 prot_P40345 [cytoplasm] => diglyceride (1-16:0, 2-18:1) [endoplasmic reticulum membrane] + phosphatidylethanolamine (1-18:0, 2-18:1) [endoplasmic reticulum membrane] | several | 2.3.1.158 | LRO1 | -
r_2516: DAG kinase (1-16:0, 2-18:1), ER membrane | H+ [endoplasmic reticulum membrane] + diglyceride (1-16:0, 2-18:1) [endoplasmic reticulum membrane] + CTP [endoplasmic reticulum membrane] + 8.82743 prot_Q12382 [cytoplasm] => phosphatidate (1-16:0, 2-18:1) [endoplasmic reticulum membrane] + CDP [endoplasmic reticulum membrane] | several | 2.7.1.174 | DGK1 | -
r_2345: PA phosphatase (1-16:0, 2-18:1), ER membrane | H2O [endoplasmic reticulum membrane] + phosphatidate (1-16:0, 2-18:1) [endoplasmic reticulum membrane] + 2.28089 prot_P32567 [cytoplasm] => 2 H+ [endoplasmic reticulum membrane] + phosphate [endoplasmic reticulum membrane] + diglyceride (1-16:0, 2-18:1) [endoplasmic reticulum membrane] | several | 3.1.3.4 | PAH1 | -
r_2524: ethanolaminephosphotransferase (1-16:0, 2-18:1), ER membrane | diglyceride (1-16:0, 2-18:1) [endoplasmic reticulum membrane] + CDP-ethanolamine [endoplasmic reticulum membrane] + 209.323 prot_P22140 [cytoplasm] => H+ [endoplasmic reticulum membrane] + CMP [endoplasmic reticulum membrane] + phosphatidylethanolamine (1-16:0, 2-18:1) [endoplasmic reticulum membrane] | several | 2.7.8.1, 2.7.8.2 | EPT1 | -
r_2492: PE methyltransferase (1-16:0, 2-18:1), ER membrane | S-adenosyl-L-methionine [endoplasmic reticulum membrane] + phosphatidylethanolamine (1-16:0, 2-18:1) [endoplasmic reticulum membrane] + 0.981801 prot_P05374 [cytoplasm] => H+ [endoplasmic reticulum membrane] + S-adenosyl-L-homocysteine [endoplasmic reticulum membrane] + phosphatidyl-N-methylethanolamine (1-16:0, 2-18:1) [endoplasmic reticulum membrane] | several | 2.1.1.17, 2.1.1.71 | CHO2 | -
r_2500: phosphatidyl-N-methylethanolamine methyltransferase (1-16:0, 2-18:1), ER membrane | S-adenosyl-L-methionine [endoplasmic reticulum membrane] + phosphatidyl-N-methylethanolamine (1-16:0, 2-18:1) [endoplasmic reticulum membrane] + 0.224583 prot_P05375 [cytoplasm] => H+ [endoplasmic reticulum membrane] + S-adenosyl-L-homocysteine [endoplasmic reticulum membrane] + phosphatidyl-N,N-dimethylethanolamine (1-16:0, 2-18:1) [endoplasmic reticulum membrane] | several | 2.1.1.17, 2.1.1.71 | OPI3 | -
r_2508: phosphatidyl-N,N-dimethylethanolamine methyltransferase (1-16:0, 2-18:1), ER membrane | S-adenosyl-L-methionine [endoplasmic reticulum membrane] + phosphatidyl-N,N-dimethylethanolamine (1-16:0, 2-18:1) [endoplasmic reticulum membrane] + 0.224583 prot_P05375 [cytoplasm] => H+ [endoplasmic reticulum membrane] + S-adenosyl-L-homocysteine [endoplasmic reticulum membrane] + phosphatidylcholine (1-16:0, 2-18:1) [endoplasmic reticulum membrane] | several | 2.1.1.17, 2.1.1.71 | OPI3 | -
r_2952: PC (1-16:0, 2-18:1) diacylglycerol (1-16:0, 2-16:1) acyltransferase, ER membrane | diglyceride (1-16:0, 2-16:1) [endoplasmic reticulum membrane] + phosphatidylcholine (1-16:0, 2-18:1) [endoplasmic reticulum membrane] + 6048.08 prot_P40345 [cytoplasm] => triglyceride (1-16:0, 2-16:1, 3-18:1) [endoplasmic reticulum membrane] + 1-acylglycerophosphocholine (16:0) [endoplasmic reticulum membrane] | several | 2.3.1.158 | LRO1 | -
r_2952_REV: PC (1-16:0, 2-18:1) diacylglycerol (1-16:0, 2-16:1) acyltransferase, ER membrane (reversible) | triglyceride (1-16:0, 2-16:1, 3-18:1) [endoplasmic reticulum membrane] + 1-acylglycerophosphocholine (16:0) [endoplasmic reticulum membrane] + 6048.08 prot_P40345 [cytoplasm] => diglyceride (1-16:0, 2-16:1) [endoplasmic reticulum membrane] + phosphatidylcholine (1-16:0, 2-18:1) [endoplasmic reticulum membrane] | several | 2.3.1.158 | LRO1 | -
r_2888: PE (1-16:0, 2-18:1) diacylglycerol (1-16:0, 2-16:1) acyltransferase, ER membrane | diglyceride (1-16:0, 2-16:1) [endoplasmic reticulum membrane] + phosphatidylethanolamine (1-16:0, 2-18:1) [endoplasmic reticulum membrane] + 6048.08 prot_P40345 [cytoplasm] => triglyceride (1-16:0, 2-16:1, 3-18:1) [endoplasmic reticulum membrane] + 1-acylglycerophosphoethanolamine (16:0) [endoplasmic reticulum membrane] | several | 2.3.1.158 | LRO1 | -
r_2953_REV: PC (1-16:1, 2-18:1) diacylglycerol (1-16:0, 2-16:1) acyltransferase, ER membrane (reversible) | triglyceride (1-16:0, 2-16:1, 3-18:1) [endoplasmic reticulum membrane] + 1-acylglycerophosphocholine (16:1) [endoplasmic reticulum membrane] + 6048.08 prot_P40345 [cytoplasm] => diglyceride (1-16:0, 2-16:1) [endoplasmic reticulum membrane] + phosphatidylcholine (1-16:1, 2-18:1) [endoplasmic reticulum membrane] | several | 2.3.1.158 | LRO1 | -
r_2889: PE (1-16:1, 2-18:1) diacylglycerol (1-16:0, 2-16:1) acyltransferase, ER membrane | diglyceride (1-16:0, 2-16:1) [endoplasmic reticulum membrane] + phosphatidylethanolamine (1-16:1, 2-18:1) [endoplasmic reticulum membrane] + 6048.08 prot_P40345 [cytoplasm] => triglyceride (1-16:0, 2-16:1, 3-18:1) [endoplasmic reticulum membrane] + 1-acylglycerophosphoethanolamine (16:1) [endoplasmic reticulum membrane] | several | 2.3.1.158 | LRO1 | -
r_2954_REV: PC (1-18:0, 2-18:1) diacylglycerol (1-16:0, 2-16:1) acyltransferase, ER membrane (reversible) | triglyceride (1-16:0, 2-16:1, 3-18:1) [endoplasmic reticulum membrane] + 1-acylglycerophosphocholine (18:0) [endoplasmic reticulum membrane] + 6048.08 prot_P40345 [cytoplasm] => diglyceride (1-16:0, 2-16:1) [endoplasmic reticulum membrane] + phosphatidylcholine (1-18:0, 2-18:1) [endoplasmic reticulum membrane] | several | 2.3.1.158 | LRO1 | -
r_2890: PE (1-18:0, 2-18:1) diacylglycerol (1-16:0, 2-16:1) acyltransferase, ER membrane | diglyceride (1-16:0, 2-16:1) [endoplasmic reticulum membrane] + phosphatidylethanolamine (1-18:0, 2-18:1) [endoplasmic reticulum membrane] + 6048.08 prot_P40345 [cytoplasm] => triglyceride (1-16:0, 2-16:1, 3-18:1) [endoplasmic reticulum membrane] + 1-acylglycerophosphoethanolamine (18:0) [endoplasmic reticulum membrane] | several | 2.3.1.158 | LRO1 | -
r_2955_REV: PC (1-18:1, 2-18:1) diacylglycerol (1-16:0, 2-16:1) acyltransferase, ER membrane (reversible) | triglyceride (1-16:0, 2-16:1, 3-18:1) [endoplasmic reticulum membrane] + 1-acylglycerophosphocholine (18:1) [endoplasmic reticulum membrane] + 6048.08 prot_P40345 [cytoplasm] => diglyceride (1-16:0, 2-16:1) [endoplasmic reticulum membrane] + phosphatidylcholine (1-18:1, 2-18:1) [endoplasmic reticulum membrane] | several | 2.3.1.158 | LRO1 | -
r_2891: PE (1-18:1, 2-18:1) diacylglycerol (1-16:0, 2-16:1) acyltransferase, ER membrane | diglyceride (1-16:0, 2-16:1) [endoplasmic reticulum membrane] + phosphatidylethanolamine (1-18:1, 2-18:1) [endoplasmic reticulum membrane] + 6048.08 prot_P40345 [cytoplasm] => triglyceride (1-16:0, 2-16:1, 3-18:1) [endoplasmic reticulum membrane] + 1-acylglycerophosphoethanolamine (18:1) [endoplasmic reticulum membrane] | several | 2.3.1.158 | LRO1 | -
r_3688: TAG (1-16:0, 2-16:1, 3-18:1) transport, ER membrane-lipid particle | triglyceride (1-16:0, 2-16:1, 3-18:1) [endoplasmic reticulum membrane] => triglyceride (1-16:0, 2-16:1, 3-18:1) [lipid particle] | several | - | - | -
r_3267_EXP_2: TAG lipase (1-16:0, 2-16:1, 3-18:1), lipid particle | triglyceride (1-16:0, 2-16:1, 3-18:1) [lipid particle] + H2O [lipid particle] + 2.31972 prot_P36165 [cytoplasm] => H+ [lipid particle] + oleate [lipid particle] + diglyceride (1-16:0, 2-16:1) [lipid particle] | several | 3.1.1.-, 3.1.1.3 | TGL4 | -
r_3267_EXP_3: TAG lipase (1-16:0, 2-16:1, 3-18:1), lipid particle | triglyceride (1-16:0, 2-16:1, 3-18:1) [lipid particle] + H2O [lipid particle] + 1.66244 prot_P40308 [cytoplasm] => H+ [lipid particle] + oleate [lipid particle] + diglyceride (1-16:0, 2-16:1) [lipid particle] | several | 3.1.1.-, 3.1.1.3 | TGL3 | -
r_3267_EXP_4: TAG lipase (1-16:0, 2-16:1, 3-18:1), lipid particle | triglyceride (1-16:0, 2-16:1, 3-18:1) [lipid particle] + H2O [lipid particle] + 1.91319 prot_Q12043 [cytoplasm] => H+ [lipid particle] + oleate [lipid particle] + diglyceride (1-16:0, 2-16:1) [lipid particle] | several | 3.1.1.-, 3.1.1.3 | TGL5 | -
r_3688_REV: TAG (1-16:0, 2-16:1, 3-18:1) transport, ER membrane-lipid particle (reversible) | triglyceride (1-16:0, 2-16:1, 3-18:1) [lipid particle] => triglyceride (1-16:0, 2-16:1, 3-18:1) [endoplasmic reticulum membrane] | several | - | - | -
r_4030: triglyceride (1-16:0, 2-16:1, 3-18:1) [endoplasmic reticulum membrane] SLIME rxn | triglyceride (1-16:0, 2-16:1, 3-18:1) [endoplasmic reticulum membrane] => 0.831358 triglyceride backbone [endoplasmic reticulum membrane] + 0.256429 C16:0 chain [cytoplasm] + 0.254413 C16:1 chain [cytoplasm] + 0.282467 C18:1 chain [cytoplasm] | several | - | - | -
r_2911_REV: PE (1-18:1, 2-16:1) diacylglycerol (1-18:1, 2-16:1) acyltransferase, ER membrane (reversible) | triglyceride (1-18:1, 2-16:1, 3-16:1) [endoplasmic reticulum membrane] + 1-acylglycerophosphoethanolamine (18:1) [endoplasmic reticulum membrane] + 6048.08 prot_P40345 [cytoplasm] => diglyceride (1-18:1, 2-16:1) [endoplasmic reticulum membrane] + phosphatidylethanolamine (1-18:1, 2-16:1) [endoplasmic reticulum membrane] | several | 2.3.1.158 | LRO1 | -
r_2523: ethanolaminephosphotransferase (1-18:1, 2-16:1), ER membrane | diglyceride (1-18:1, 2-16:1) [endoplasmic reticulum membrane] + CDP-ethanolamine [endoplasmic reticulum membrane] + 209.323 prot_P22140 [cytoplasm] => H+ [endoplasmic reticulum membrane] + CMP [endoplasmic reticulum membrane] + phosphatidylethanolamine (1-18:1, 2-16:1) [endoplasmic reticulum membrane] | several | 2.7.8.1, 2.7.8.2 | EPT1 | -
r_2491: PE methyltransferase (1-18:1, 2-16:1), ER membrane | S-adenosyl-L-methionine [endoplasmic reticulum membrane] + phosphatidylethanolamine (1-18:1, 2-16:1) [endoplasmic reticulum membrane] + 0.981801 prot_P05374 [cytoplasm] => H+ [endoplasmic reticulum membrane] + S-adenosyl-L-homocysteine [endoplasmic reticulum membrane] + phosphatidyl-N-methylethanolamine (1-18:1, 2-16:1) [endoplasmic reticulum membrane] | several | 2.1.1.17, 2.1.1.71 | CHO2 | -
r_2499: phosphatidyl-N-methylethanolamine methyltransferase (1-18:1, 2-16:1), ER membrane | S-adenosyl-L-methionine [endoplasmic reticulum membrane] + phosphatidyl-N-methylethanolamine (1-18:1, 2-16:1) [endoplasmic reticulum membrane] + 0.224583 prot_P05375 [cytoplasm] => H+ [endoplasmic reticulum membrane] + S-adenosyl-L-homocysteine [endoplasmic reticulum membrane] + phosphatidyl-N,N-dimethylethanolamine (1-18:1, 2-16:1) [endoplasmic reticulum membrane] | several | 2.1.1.17, 2.1.1.71 | OPI3 | -
r_2507: phosphatidyl-N,N-dimethylethanolamine methyltransferase (1-18:1, 2-16:1), ER membrane | S-adenosyl-L-methionine [endoplasmic reticulum membrane] + phosphatidyl-N,N-dimethylethanolamine (1-18:1, 2-16:1) [endoplasmic reticulum membrane] + 0.224583 prot_P05375 [cytoplasm] => H+ [endoplasmic reticulum membrane] + S-adenosyl-L-homocysteine [endoplasmic reticulum membrane] + phosphatidylcholine (1-18:1, 2-16:1) [endoplasmic reticulum membrane] | several | 2.1.1.17, 2.1.1.71 | OPI3 | -
r_2951: PC (1-18:1, 2-16:1) diacylglycerol (1-16:0, 2-16:1) acyltransferase, ER membrane | diglyceride (1-16:0, 2-16:1) [endoplasmic reticulum membrane] + phosphatidylcholine (1-18:1, 2-16:1) [endoplasmic reticulum membrane] + 6048.08 prot_P40345 [cytoplasm] => triglyceride (1-16:0, 2-16:1, 3-16:1) [endoplasmic reticulum membrane] + 1-acylglycerophosphocholine (18:1) [endoplasmic reticulum membrane] | several | 2.3.1.158 | LRO1 | -
r_2963_REV: PC (1-18:1, 2-18:1) diacylglycerol (1-16:1, 2-16:1) acyltransferase, ER membrane (reversible) | triglyceride (1-16:1, 2-16:1, 3-18:1) [endoplasmic reticulum membrane] + 1-acylglycerophosphocholine (18:1) [endoplasmic reticulum membrane] + 6048.08 prot_P40345 [cytoplasm] => diglyceride (1-16:1, 2-16:1) [endoplasmic reticulum membrane] + phosphatidylcholine (1-18:1, 2-18:1) [endoplasmic reticulum membrane] | several | 2.3.1.158 | LRO1 | -
r_2896: PE (1-16:0, 2-18:1) diacylglycerol (1-16:1, 2-16:1) acyltransferase, ER membrane | diglyceride (1-16:1, 2-16:1) [endoplasmic reticulum membrane] + phosphatidylethanolamine (1-16:0, 2-18:1) [endoplasmic reticulum membrane] + 6048.08 prot_P40345 [cytoplasm] => triglyceride (1-16:1, 2-16:1, 3-18:1) [endoplasmic reticulum membrane] + 1-acylglycerophosphoethanolamine (16:0) [endoplasmic reticulum membrane] | several | 2.3.1.158 | LRO1 | -
r_2960_REV: PC (1-16:0, 2-18:1) diacylglycerol (1-16:1, 2-16:1) acyltransferase, ER membrane (reversible) | triglyceride (1-16:1, 2-16:1, 3-18:1) [endoplasmic reticulum membrane] + 1-acylglycerophosphocholine (16:0) [endoplasmic reticulum membrane] + 6048.08 prot_P40345 [cytoplasm] => diglyceride (1-16:1, 2-16:1) [endoplasmic reticulum membrane] + phosphatidylcholine (1-16:0, 2-18:1) [endoplasmic reticulum membrane] | several | 2.3.1.158 | LRO1 | -
r_2897: PE (1-16:1, 2-18:1) diacylglycerol (1-16:1, 2-16:1) acyltransferase, ER membrane | diglyceride (1-16:1, 2-16:1) [endoplasmic reticulum membrane] + phosphatidylethanolamine (1-16:1, 2-18:1) [endoplasmic reticulum membrane] + 6048.08 prot_P40345 [cytoplasm] => triglyceride (1-16:1, 2-16:1, 3-18:1) [endoplasmic reticulum membrane] + 1-acylglycerophosphoethanolamine (16:1) [endoplasmic reticulum membrane] | several | 2.3.1.158 | LRO1 | -
r_2961_REV: PC (1-16:1, 2-18:1) diacylglycerol (1-16:1, 2-16:1) acyltransferase, ER membrane (reversible) | triglyceride (1-16:1, 2-16:1, 3-18:1) [endoplasmic reticulum membrane] + 1-acylglycerophosphocholine (16:1) [endoplasmic reticulum membrane] + 6048.08 prot_P40345 [cytoplasm] => diglyceride (1-16:1, 2-16:1) [endoplasmic reticulum membrane] + phosphatidylcholine (1-16:1, 2-18:1) [endoplasmic reticulum membrane] | several | 2.3.1.158 | LRO1 | -
r_2898: PE (1-18:0, 2-18:1) diacylglycerol (1-16:1, 2-16:1) acyltransferase, ER membrane | diglyceride (1-16:1, 2-16:1) [endoplasmic reticulum membrane] + phosphatidylethanolamine (1-18:0, 2-18:1) [endoplasmic reticulum membrane] + 6048.08 prot_P40345 [cytoplasm] => triglyceride (1-16:1, 2-16:1, 3-18:1) [endoplasmic reticulum membrane] + 1-acylglycerophosphoethanolamine (18:0) [endoplasmic reticulum membrane] | several | 2.3.1.158 | LRO1 | -
r_2962_REV: PC (1-18:0, 2-18:1) diacylglycerol (1-16:1, 2-16:1) acyltransferase, ER membrane (reversible) | triglyceride (1-16:1, 2-16:1, 3-18:1) [endoplasmic reticulum membrane] + 1-acylglycerophosphocholine (18:0) [endoplasmic reticulum membrane] + 6048.08 prot_P40345 [cytoplasm] => diglyceride (1-16:1, 2-16:1) [endoplasmic reticulum membrane] + phosphatidylcholine (1-18:0, 2-18:1) [endoplasmic reticulum membrane] | several | 2.3.1.158 | LRO1 | -
r_2899: PE (1-18:1, 2-18:1) diacylglycerol (1-16:1, 2-16:1) acyltransferase, ER membrane | diglyceride (1-16:1, 2-16:1) [endoplasmic reticulum membrane] + phosphatidylethanolamine (1-18:1, 2-18:1) [endoplasmic reticulum membrane] + 6048.08 prot_P40345 [cytoplasm] => triglyceride (1-16:1, 2-16:1, 3-18:1) [endoplasmic reticulum membrane] + 1-acylglycerophosphoethanolamine (18:1) [endoplasmic reticulum membrane] | several | 2.3.1.158 | LRO1 | -
r_3692: TAG (1-16:1, 2-16:1, 3-18:1) transport, ER membrane-lipid particle | triglyceride (1-16:1, 2-16:1, 3-18:1) [endoplasmic reticulum membrane] => triglyceride (1-16:1, 2-16:1, 3-18:1) [lipid particle] | several | - | - | -
r_3271_EXP_2: TAG lipase (1-16:1, 2-16:1, 3-18:1), lipid particle | triglyceride (1-16:1, 2-16:1, 3-18:1) [lipid particle] + H2O [lipid particle] + 2.31972 prot_P36165 [cytoplasm] => H+ [lipid particle] + oleate [lipid particle] + diglyceride (1-16:1, 2-16:1) [lipid particle] | several | 3.1.1.-, 3.1.1.3 | TGL4 | -
r_3271_EXP_3: TAG lipase (1-16:1, 2-16:1, 3-18:1), lipid particle | triglyceride (1-16:1, 2-16:1, 3-18:1) [lipid particle] + H2O [lipid particle] + 1.66244 prot_P40308 [cytoplasm] => H+ [lipid particle] + oleate [lipid particle] + diglyceride (1-16:1, 2-16:1) [lipid particle] | several | 3.1.1.-, 3.1.1.3 | TGL3 | -
r_3271_EXP_4: TAG lipase (1-16:1, 2-16:1, 3-18:1), lipid particle | triglyceride (1-16:1, 2-16:1, 3-18:1) [lipid particle] + H2O [lipid particle] + 1.91319 prot_Q12043 [cytoplasm] => H+ [lipid particle] + oleate [lipid particle] + diglyceride (1-16:1, 2-16:1) [lipid particle] | several | 3.1.1.-, 3.1.1.3 | TGL5 | -
r_3692_REV: TAG (1-16:1, 2-16:1, 3-18:1) transport, ER membrane-lipid particle (reversible) | triglyceride (1-16:1, 2-16:1, 3-18:1) [lipid particle] => triglyceride (1-16:1, 2-16:1, 3-18:1) [endoplasmic reticulum membrane] | several | - | - | -
r_4032: triglyceride (1-16:1, 2-16:1, 3-18:1) [endoplasmic reticulum membrane] SLIME rxn | triglyceride (1-16:1, 2-16:1, 3-18:1) [endoplasmic reticulum membrane] => 0.829342 triglyceride backbone [endoplasmic reticulum membrane] + 0.508826 C16:1 chain [cytoplasm] + 0.282467 C18:1 chain [cytoplasm] | several | - | - | -
r_2915_REV: PE (1-18:1, 2-18:1) diacylglycerol (1-18:1, 2-16:1) acyltransferase, ER membrane (reversible) | triglyceride (1-18:1, 2-16:1, 3-18:1) [endoplasmic reticulum membrane] + 1-acylglycerophosphoethanolamine (18:1) [endoplasmic reticulum membrane] + 6048.08 prot_P40345 [cytoplasm] => diglyceride (1-18:1, 2-16:1) [endoplasmic reticulum membrane] + phosphatidylethanolamine (1-18:1, 2-18:1) [endoplasmic reticulum membrane] | several | 2.3.1.158 | LRO1 | -
r_2531_EXP_1: cholinephosphotransferase (1-18:1, 2-16:1), ER membrane | diglyceride (1-18:1, 2-16:1) [endoplasmic reticulum membrane] + CDP-choline [endoplasmic reticulum membrane] + 209.323 prot_P22140 [cytoplasm] => H+ [endoplasmic reticulum membrane] + CMP [endoplasmic reticulum membrane] + phosphatidylcholine (1-18:1, 2-16:1) [endoplasmic reticulum membrane] | several | 2.7.8.1, 2.7.8.2 | EPT1 | -
r_2959: PC (1-18:1, 2-16:1) diacylglycerol (1-16:1, 2-16:1) acyltransferase, ER membrane | diglyceride (1-16:1, 2-16:1) [endoplasmic reticulum membrane] + phosphatidylcholine (1-18:1, 2-16:1) [endoplasmic reticulum membrane] + 6048.08 prot_P40345 [cytoplasm] => triglyceride (1-16:1, 2-16:1, 3-16:1) [endoplasmic reticulum membrane] + 1-acylglycerophosphocholine (18:1) [endoplasmic reticulum membrane] | several | 2.3.1.158 | LRO1 | -
r_2971_REV: PC (1-18:1, 2-18:1) diacylglycerol (1-18:0, 2-16:1) acyltransferase, ER membrane (reversible) | triglyceride (1-18:0, 2-16:1, 3-18:1) [endoplasmic reticulum membrane] + 1-acylglycerophosphocholine (18:1) [endoplasmic reticulum membrane] + 6048.08 prot_P40345 [cytoplasm] => diglyceride (1-18:0, 2-16:1) [endoplasmic reticulum membrane] + phosphatidylcholine (1-18:1, 2-18:1) [endoplasmic reticulum membrane] | several | 2.3.1.158 | LRO1 | -
r_2903: PE (1-18:1, 2-16:1) diacylglycerol (1-18:0, 2-16:1) acyltransferase, ER membrane | diglyceride (1-18:0, 2-16:1) [endoplasmic reticulum membrane] + phosphatidylethanolamine (1-18:1, 2-16:1) [endoplasmic reticulum membrane] + 6048.08 prot_P40345 [cytoplasm] => triglyceride (1-18:0, 2-16:1, 3-16:1) [endoplasmic reticulum membrane] + 1-acylglycerophosphoethanolamine (18:1) [endoplasmic reticulum membrane] | several | 2.3.1.158 | LRO1 | -
r_2923_REV: PE (1-18:1, 2-18:1) diacylglycerol (1-16:0, 2-18:1) acyltransferase, ER membrane (reversible) | triglyceride (1-16:0, 2-18:1, 3-18:1) [endoplasmic reticulum membrane] + 1-acylglycerophosphoethanolamine (18:1) [endoplasmic reticulum membrane] + 6048.08 prot_P40345 [cytoplasm] => diglyceride (1-16:0, 2-18:1) [endoplasmic reticulum membrane] + phosphatidylethanolamine (1-18:1, 2-18:1) [endoplasmic reticulum membrane] | several | 2.3.1.158 | LRO1 | -
r_2532_EXP_1: cholinephosphotransferase (1-16:0, 2-18:1), ER membrane | diglyceride (1-16:0, 2-18:1) [endoplasmic reticulum membrane] + CDP-choline [endoplasmic reticulum membrane] + 209.323 prot_P22140 [cytoplasm] => H+ [endoplasmic reticulum membrane] + CMP [endoplasmic reticulum membrane] + phosphatidylcholine (1-16:0, 2-18:1) [endoplasmic reticulum membrane] | several | 2.7.8.1, 2.7.8.2 | EPT1 | -
r_2960: PC (1-16:0, 2-18:1) diacylglycerol (1-16:1, 2-16:1) acyltransferase, ER membrane | diglyceride (1-16:1, 2-16:1) [endoplasmic reticulum membrane] + phosphatidylcholine (1-16:0, 2-18:1) [endoplasmic reticulum membrane] + 6048.08 prot_P40345 [cytoplasm] => triglyceride (1-16:1, 2-16:1, 3-18:1) [endoplasmic reticulum membrane] + 1-acylglycerophosphocholine (16:0) [endoplasmic reticulum membrane] | several | 2.3.1.158 | LRO1 | -